One subsystem of 90062.4 (emmamglass/PATHGENN), a genome-scale metabolic model of Leptospira interrogans serovar Icterohaemorrhagiae: 20 reactions and 27 genes.
The model file names no subsystems; reactions are grouped by the subsystem or pathway that their identifiers have in BiGG, VMH, KEGG or MetaCyc, so a group may be only a fragment of its pathway.
Identifiers like cthe:Chro_2389 are KEGG genes, often of other species, which seem to stand in for this genome's matching genes.

1. N-Acetylputrescine:oxygen, EC 1.4.3.4
   N-Acetylputrescine + H2O + O2 -> N4-Acetylaminobutanal + NH3 + H2O2  (cytosol)
   Genes: cthe:Chro_2389 or grs:C7S20_17155

2. N4-Acetylaminobutanal:NAD+ oxidoreductase, EC 1.2.1.3
   H2O + NAD + N4-Acetylaminobutanal <-> 4-Acetamidobutanoate + NADH + 2 H+  (cytosol)
   Genes: lic:LIC_12761 or sld:T261_0279

3. 1-pyrroline-5-carboxylate reductase, EC 1.5.1.2
   L-Proline + NADP <-> 1-Pyrroline-5-carboxylate + NADPH + 2 H+  (cytosol)
   Genes: aka:TKWG_11425 or lil:LA_1481

4. 1-pyrroline-5-carboxylate reductase, EC 1.5.1.2
   NAD + L-Proline <-> NADH + 2 H+ + 1-Pyrroline-5-carboxylate  (cytosol)
   Genes: aka:TKWG_11425 or lil:LA_1481

5. HPROa, EC 1.5.1.2
   trans-4-Hydroxy-L-proline + NAD <-> 3-Hydroxy-L-1-pyrroline-5-carboxylate + NADH + 2 H+  (cytosol)
   Genes: aka:TKWG_11425 or lil:LA_1481

6. L-hydroxyproline dehydrogenase (NADP), EC 1.5.1.2
   NADP + trans-4-Hydroxy-L-proline <-> NADPH + 2 H+ + 3-Hydroxy-L-1-pyrroline-5-carboxylate  (cytosol)
   Genes: aka:TKWG_11425 or lil:LA_1481

7. L-erythro-4-Hydroxyglutamate:2-oxoglutarate aminotransferase, EC 2.6.1.1, 2.6.1.23
   (2S,4R)-2-amino-4-hydroxypentanedioate + 2-Oxoglutarate <-> (2R)-2-hydroxy-4-oxopentanedioate + L-Glutamate  (cytosol)
   Genes: lic:LIC_11790 or pmut:DPM13_18890 or pho:PH0771 or kst:KSMBR1_2855

8. Amino-Acid N-Acetyltransferase, EC 2.3.1.1
   Acetyl-CoA + L-Glutamate -> CoA + H+ + N-Acetyl-L-glutamate  (cytosol)
   Genes: pmx:PERMA_1160 or cga:Celgi_2410 or lic:LIC_13271 or lis:LIL_12802

9. ACETYLGLUTKIN-RXN, EC 2.7.2.8
   N-Acetyl-L-glutamate + ATP <-> n-acetylglutamyl-phosphate + ADP  (cytosol)
   Genes: lic:LIC_11308 or lil:LB_114

10. N-Acetyl-G-Glutamyl-Phosphate Reductase, Irreversible, Mitochondrial, EC 1.2.1.38
   NADPH + H+ + n-acetylglutamyl-phosphate <-> NADP + Phosphate + 2-Acetamido-5-oxopentanoate  (cytosol)
   Genes: lis:LIL_11870

11. 2-N-acetyl-L-ornithine:2-oxoglutarate 5-aminotransferase, EC 2.6.1.11
   N-Acetylornithine + 2-Oxoglutarate <-> 2-Acetamido-5-oxopentanoate + L-Glutamate  (cytosol)
   Genes: lil:LA_2153

12. ATP-L-glutamate 5-phosphotransferase, EC 2.7.2.11
   ATP + L-Glutamate <-> L-Glutamyl 5-phosphate + ADP  (cytosol)
   Genes: lil:LA_0853

13. Glutamate-5-Semialdehyde Dehydrogenase, Glyoxysome, EC 1.2.1.41
   NADPH + H+ + L-Glutamyl 5-phosphate -> L-Glutamate5-semialdehyde + NADP + Phosphate  (cytosol)
   Genes: lis:LIL_12861

14. 2-N-acetyl-L-ornithine:L-glutamate N-acetyltransferase, EC 2.3.1.35
   L-Glutamate + N-Acetylornithine <-> Ornithine + N-Acetyl-L-glutamate  (cytosol)
   Genes: lic:LIC_13271

15. Carbamoyl-phosphate:L-ornithine carbamoyltransferase, EC 2.1.3.3
   Ornithine + Carbamoylphosphate -> Citrulline + Phosphate + H+  (cytosol)
   Genes: rgn:RGna_12855 or lil:LA_2840

16. Ornithine Decarboxylase, EC 4.1.1.17
   Ornithine + H+ -> CO2 + Putrescine  (cytosol)
   Genes: nsh:GXM_10276

17. 4-Guanidinobutanamide amidohydrolase, EC 3.5.1.4
   4-Guanidinobutanamide + H2O -> 4-Guanidinobutanoate + NH3  (cytosol)
   Genes: fbt:D770_25305 or lagg:B0E33_10030 or lic:LIC_12392

18. Creatinine iminohydrolase, EC 3.5.4.1, 3.5.4.21
   Creatinine + H2O + H+ <-> N-Methylhydantoin + NH3  (cytosol)
   Genes: lil:LA_4330

19. 4-Aminobutyraldehyde:NAD+ oxidoreductase, EC 1.2.1.3
   4-Aminobutanal + H2O + NADP <-> GABA + NADPH + 2 H+  (cytosol)
   Genes: lic:LIC_12761 or sld:T261_0279

20. 1-pyrroline dehydrogenase, EC 1.2.1.-, 1.2.1.19, 1.2.1.3
   H2O + NAD + 4-Aminobutanal <-> NADH + 2 H+ + GABA  (cytosol)
   Genes: lic:LIC_12761 or sld:T261_0279

Subsystem: Arginine and proline metabolism